# Glycine Biosynthesis (SMP0391982)

Organism: Providencia alcalifaciens DSM 30120
Category: Metabolite Pathway / Metabolic
Propagated by homology from SMP0000828

## Description
Glycine biosynthesis is dependent on L-serine. L-serine is enters the cell through transporters (serine / threonine:H+ symporter TdcC, serine/threonine: Na symporter , serine:H+ symporter SdaC) and then proceeds through reversible reaction with a tetrahydrofolic acid through a serine hydroxymethyltransferase enzyme in order to produce glycine, 5,10-methylene tetrahydrofolate and water. 5,10-methylene tetrahydrofolate is a major source of one-carbon units used in other metabolic pathways.